Protein assembly in Homo sapiens
Subsystem of blankName (saracardoso/Metabolic_Models), a genome-scale metabolic model of Homo sapiens. It holds 24 reactions and 13 genes.

reaction | equation | compartment | EC | gene rule | PMID
MAR05151 | 1827 ATP + 13 glycyl-tRNA(gly) + 1828 H2O + 63 L-alanyl-tRNA(ala) + 27 L-arginyl-tRNA(arg) + 17 L-asparaginyl-tRNA(asn) + 36 L-aspartyl-tRNA(asp) + 35 L-cysteinyl-tRNA(cys) + 20 L-glutaminyl-tRNA(gln) + 62 L-glutamyl-tRNA(glu) + 16 L-histidyl-tRNA(his) + 9 L-isoleucyl-tRNA(ile) + 64 L-leucyl-tRNA(leu) + 60 L-lysyl-tRNA(lys) + 7 L-methionyl-tRNA(met) + 35 L-phenylalanyl-tRNA(phe) + 24 L-prolyl-tRNA(pro) + 28 L-seryl-tRNA(ser) + 29 L-threonyl-tRNA(thr) + 2 L-tryptophanyl-tRNA(trp) + 19 L-tyrosyl-tRNA(tyr) + 43 L-valyl-tRNA(val) → 1827 ADP + albumin + 2425 H+ + 1827 Pi + 63 tRNA(ala) + 27 tRNA(arg) + 17 tRNA(asn) + 36 tRNA(asp) + 35 tRNA(cys) + 20 tRNA(gln) + 62 tRNA(glu) + 13 tRNA(gly) + 16 tRNA(his) + 9 tRNA(ile) + 64 tRNA(leu) + 60 tRNA(lys) + 7 tRNA(met) + 35 tRNA(phe) + 24 tRNA(pro) + 28 tRNA(ser) + 29 tRNA(thr) + 2 tRNA(trp) + 19 tRNA(tyr) + 43 tRNA(val) | cytosol | - | ALB | - Closed in the default model.
MAR05152 | 1269 ATP + 16 glycyl-tRNA(gly) + 1270 H2O + 34 L-alanyl-tRNA(ala) + 16 L-arginyl-tRNA(arg) + 19 L-asparaginyl-tRNA(asn) + 25 L-aspartyl-tRNA(asp) + 3 L-cysteinyl-tRNA(cys) + 17 L-glutaminyl-tRNA(gln) + 29 L-glutamyl-tRNA(glu) + 9 L-histidyl-tRNA(his) + 20 L-isoleucyl-tRNA(ile) + 59 L-leucyl-tRNA(leu) + 26 L-lysyl-tRNA(lys) + 14 L-methionyl-tRNA(met) + 25 L-phenylalanyl-tRNA(phe) + 16 L-prolyl-tRNA(pro) + 30 L-seryl-tRNA(ser) + 29 L-threonyl-tRNA(thr) + 3 L-tryptophanyl-tRNA(trp) + 9 L-tyrosyl-tRNA(tyr) + 24 L-valyl-tRNA(val) → 1269 ADP + antichymotrypsin + 1680 H+ + 1269 Pi + 34 tRNA(ala) + 16 tRNA(arg) + 19 tRNA(asn) + 25 tRNA(asp) + 3 tRNA(cys) + 17 tRNA(gln) + 29 tRNA(glu) + 16 tRNA(gly) + 9 tRNA(his) + 20 tRNA(ile) + 59 tRNA(leu) + 26 tRNA(lys) + 14 tRNA(met) + 25 tRNA(phe) + 16 tRNA(pro) + 30 tRNA(ser) + 29 tRNA(thr) + 3 tRNA(trp) + 9 tRNA(tyr) + 24 tRNA(val) | cytosol | - | SERPINA3 | - Closed in the default model.
MAR05153 | 1254 ATP + 24 glycyl-tRNA(gly) + 1255 H2O + 26 L-alanyl-tRNA(ala) + 7 L-arginyl-tRNA(arg) + 19 L-asparaginyl-tRNA(asn) + 24 L-aspartyl-tRNA(asp) + 3 L-cysteinyl-tRNA(cys) + 18 L-glutaminyl-tRNA(gln) + 32 L-glutamyl-tRNA(glu) + 13 L-histidyl-tRNA(his) + 20 L-isoleucyl-tRNA(ile) + 51 L-leucyl-tRNA(leu) + 34 L-lysyl-tRNA(lys) + 10 L-methionyl-tRNA(met) + 27 L-phenylalanyl-tRNA(phe) + 19 L-prolyl-tRNA(pro) + 25 L-seryl-tRNA(ser) + 30 L-threonyl-tRNA(thr) + 3 L-tryptophanyl-tRNA(trp) + 6 L-tyrosyl-tRNA(tyr) + 27 L-valyl-tRNA(val) → 1254 ADP + antitrypsin + 1657 H+ + 1254 Pi + 26 tRNA(ala) + 7 tRNA(arg) + 19 tRNA(asn) + 24 tRNA(asp) + 3 tRNA(cys) + 18 tRNA(gln) + 32 tRNA(glu) + 24 tRNA(gly) + 13 tRNA(his) + 20 tRNA(ile) + 51 tRNA(leu) + 34 tRNA(lys) + 10 tRNA(met) + 27 tRNA(phe) + 19 tRNA(pro) + 25 tRNA(ser) + 30 tRNA(thr) + 3 tRNA(trp) + 6 tRNA(tyr) + 27 tRNA(val) | cytosol | - | SERPINA1 | - Closed in the default model.
MAR05154 | 13683 ATP + 207 glycyl-tRNA(gly) + 13684 H2O + 275 L-alanyl-tRNA(ala) + 150 L-arginyl-tRNA(arg) + 247 L-asparaginyl-tRNA(asn) + 233 L-aspartyl-tRNA(asp) + 25 L-cysteinyl-tRNA(cys) + 230 L-glutaminyl-tRNA(gln) + 298 L-glutamyl-tRNA(glu) + 115 L-histidyl-tRNA(his) + 285 L-isoleucyl-tRNA(ile) + 533 L-leucyl-tRNA(leu) + 357 L-lysyl-tRNA(lys) + 79 L-methionyl-tRNA(met) + 224 L-phenylalanyl-tRNA(phe) + 171 L-prolyl-tRNA(pro) + 392 L-seryl-tRNA(ser) + 300 L-threonyl-tRNA(thr) + 37 L-tryptophanyl-tRNA(trp) + 151 L-tyrosyl-tRNA(tyr) + 252 L-valyl-tRNA(val) → 13683 ADP + apoB100 + 18220 H+ + 13683 Pi + 275 tRNA(ala) + 150 tRNA(arg) + 247 tRNA(asn) + 233 tRNA(asp) + 25 tRNA(cys) + 230 tRNA(gln) + 298 tRNA(glu) + 207 tRNA(gly) + 115 tRNA(his) + 285 tRNA(ile) + 533 tRNA(leu) + 357 tRNA(lys) + 79 tRNA(met) + 224 tRNA(phe) + 171 tRNA(pro) + 392 tRNA(ser) + 300 tRNA(thr) + 37 tRNA(trp) + 151 tRNA(tyr) + 252 tRNA(val) | cytosol | - | APOB | - Closed in the default model.
MAR05155 | 372 ATP + 6 glycyl-tRNA(gly) + 373 H2O + 11 L-alanyl-tRNA(ala) + 9 L-arginyl-tRNA(arg) + L-asparaginyl-tRNA(asn) + 8 L-aspartyl-tRNA(asp) + 2 L-cysteinyl-tRNA(cys) + 7 L-glutaminyl-tRNA(gln) + 5 L-glutamyl-tRNA(glu) + L-histidyl-tRNA(his) + 4 L-isoleucyl-tRNA(ile) + 20 L-leucyl-tRNA(leu) + 4 L-lysyl-tRNA(lys) + 5 L-methionyl-tRNA(met) + 3 L-phenylalanyl-tRNA(phe) + 9 L-prolyl-tRNA(pro) + 8 L-seryl-tRNA(ser) + 6 L-threonyl-tRNA(thr) + 4 L-tyrosyl-tRNA(tyr) + 11 L-valyl-tRNA(val) → 372 ADP + apo-[ACP] + 496 H+ + 372 Pi + 11 tRNA(ala) + 9 tRNA(arg) + tRNA(asn) + 8 tRNA(asp) + 2 tRNA(cys) + 7 tRNA(gln) + 5 tRNA(glu) + 6 tRNA(gly) + tRNA(his) + 4 tRNA(ile) + 20 tRNA(leu) + 4 tRNA(lys) + 5 tRNA(met) + 3 tRNA(phe) + 9 tRNA(pro) + 8 tRNA(ser) + 6 tRNA(thr) + 4 tRNA(tyr) + 11 tRNA(val) | cytosol | - | - | - Closed in the default model.
MAR05156 | 261 ATP + 3 glycyl-tRNA(gly) + 262 H2O + 3 L-alanyl-tRNA(ala) + L-arginyl-tRNA(arg) + L-asparaginyl-tRNA(asn) + 13 L-aspartyl-tRNA(asp) + L-cysteinyl-tRNA(cys) + 3 L-glutaminyl-tRNA(gln) + 9 L-glutamyl-tRNA(glu) + L-histidyl-tRNA(his) + 8 L-isoleucyl-tRNA(ile) + 10 L-leucyl-tRNA(leu) + 7 L-lysyl-tRNA(lys) + 5 L-methionyl-tRNA(met) + 3 L-phenylalanyl-tRNA(phe) + 5 L-prolyl-tRNA(pro) + 3 L-seryl-tRNA(ser) + L-threonyl-tRNA(thr) + 4 L-tyrosyl-tRNA(tyr) + 6 L-valyl-tRNA(val) → 261 ADP + 334 H+ + mitoApo-[ACP] + 261 Pi + 3 tRNA(ala) + tRNA(arg) + tRNA(asn) + 13 tRNA(asp) + tRNA(cys) + 3 tRNA(gln) + 9 tRNA(glu) + 3 tRNA(gly) + tRNA(his) + 8 tRNA(ile) + 10 tRNA(leu) + 7 tRNA(lys) + 5 tRNA(met) + 3 tRNA(phe) + 5 tRNA(pro) + 3 tRNA(ser) + tRNA(thr) + 4 tRNA(tyr) + 6 tRNA(val) | cytosol | - | - | - Closed in the default model.
MAR05157 | 249 ATP + 3 glycyl-tRNA(gly) + 250 H2O + 5 L-alanyl-tRNA(ala) + 4 L-arginyl-tRNA(arg) + L-asparaginyl-tRNA(asn) + 4 L-aspartyl-tRNA(asp) + 3 L-glutaminyl-tRNA(gln) + 8 L-glutamyl-tRNA(glu) + 4 L-isoleucyl-tRNA(ile) + 12 L-leucyl-tRNA(leu) + 9 L-lysyl-tRNA(lys) + 2 L-methionyl-tRNA(met) + 4 L-phenylalanyl-tRNA(phe) + 4 L-prolyl-tRNA(pro) + 9 L-seryl-tRNA(ser) + 3 L-threonyl-tRNA(thr) + L-tryptophanyl-tRNA(trp) + 7 L-valyl-tRNA(val) → 249 ADP + apoC1 + 333 H+ + 249 Pi + 5 tRNA(ala) + 4 tRNA(arg) + tRNA(asn) + 4 tRNA(asp) + 3 tRNA(gln) + 8 tRNA(glu) + 3 tRNA(gly) + 4 tRNA(ile) + 12 tRNA(leu) + 9 tRNA(lys) + 2 tRNA(met) + 4 tRNA(phe) + 4 tRNA(pro) + 9 tRNA(ser) + 3 tRNA(thr) + tRNA(trp) + 7 tRNA(val) | cytosol | - | APOC1 | - Closed in the default model.
MAR05158 | 303 ATP + 5 glycyl-tRNA(gly) + 304 H2O + 7 L-alanyl-tRNA(ala) + 2 L-arginyl-tRNA(arg) + L-asparaginyl-tRNA(asn) + 4 L-aspartyl-tRNA(asp) + 8 L-glutaminyl-tRNA(gln) + 8 L-glutamyl-tRNA(glu) + L-isoleucyl-tRNA(ile) + 15 L-leucyl-tRNA(leu) + 6 L-lysyl-tRNA(lys) + 3 L-methionyl-tRNA(met) + 4 L-phenylalanyl-tRNA(phe) + 5 L-prolyl-tRNA(pro) + 9 L-seryl-tRNA(ser) + 10 L-threonyl-tRNA(thr) + L-tryptophanyl-tRNA(trp) + 5 L-tyrosyl-tRNA(tyr) + 7 L-valyl-tRNA(val) → 303 ADP + apoC2 + 400 H+ + 303 Pi + 7 tRNA(ala) + 2 tRNA(arg) + tRNA(asn) + 4 tRNA(asp) + 8 tRNA(gln) + 8 tRNA(glu) + 5 tRNA(gly) + tRNA(ile) + 15 tRNA(leu) + 6 tRNA(lys) + 3 tRNA(met) + 4 tRNA(phe) + 5 tRNA(pro) + 9 tRNA(ser) + 10 tRNA(thr) + tRNA(trp) + 5 tRNA(tyr) + 7 tRNA(val) | cytosol | - | APOC2 | - Closed in the default model.
MAR05159 | 297 ATP + 3 glycyl-tRNA(gly) + 298 H2O + 15 L-alanyl-tRNA(ala) + 4 L-arginyl-tRNA(arg) + 7 L-aspartyl-tRNA(asp) + 6 L-glutaminyl-tRNA(gln) + 5 L-glutamyl-tRNA(glu) + L-histidyl-tRNA(his) + 11 L-leucyl-tRNA(leu) + 6 L-lysyl-tRNA(lys) + 3 L-methionyl-tRNA(met) + 4 L-phenylalanyl-tRNA(phe) + 3 L-prolyl-tRNA(pro) + 12 L-seryl-tRNA(ser) + 5 L-threonyl-tRNA(thr) + 3 L-tryptophanyl-tRNA(trp) + 2 L-tyrosyl-tRNA(tyr) + 9 L-valyl-tRNA(val) → 297 ADP + apoC3 + 394 H+ + 297 Pi + 15 tRNA(ala) + 4 tRNA(arg) + 7 tRNA(asp) + 6 tRNA(gln) + 5 tRNA(glu) + 3 tRNA(gly) + tRNA(his) + 11 tRNA(leu) + 6 tRNA(lys) + 3 tRNA(met) + 4 tRNA(phe) + 3 tRNA(pro) + 12 tRNA(ser) + 5 tRNA(thr) + 3 tRNA(trp) + 2 tRNA(tyr) + 9 tRNA(val) | cytosol | - | APOC3 | - Closed in the default model.
MAR05160 | 8022 ATP + 262 glycyl-tRNA(gly) + 8023 H2O + 134 L-alanyl-tRNA(ala) + 134 L-arginyl-tRNA(arg) + 138 L-asparaginyl-tRNA(asn) + 176 L-aspartyl-tRNA(asp) + 48 L-cysteinyl-tRNA(cys) + 110 L-glutaminyl-tRNA(gln) + 186 L-glutamyl-tRNA(glu) + 62 L-histidyl-tRNA(his) + 104 L-isoleucyl-tRNA(ile) + 166 L-leucyl-tRNA(leu) + 154 L-lysyl-tRNA(lys) + 48 L-methionyl-tRNA(met) + 98 L-phenylalanyl-tRNA(phe) + 114 L-prolyl-tRNA(pro) + 278 L-seryl-tRNA(ser) + 182 L-threonyl-tRNA(thr) + 60 L-tryptophanyl-tRNA(trp) + 98 L-tyrosyl-tRNA(tyr) + 122 L-valyl-tRNA(val) → 8022 ADP + fibrinogen + 10622 H+ + 8022 Pi + 134 tRNA(ala) + 134 tRNA(arg) + 138 tRNA(asn) + 176 tRNA(asp) + 48 tRNA(cys) + 110 tRNA(gln) + 186 tRNA(glu) + 262 tRNA(gly) + 62 tRNA(his) + 104 tRNA(ile) + 166 tRNA(leu) + 154 tRNA(lys) + 48 tRNA(met) + 98 tRNA(phe) + 114 tRNA(pro) + 278 tRNA(ser) + 182 tRNA(thr) + 60 tRNA(trp) + 98 tRNA(tyr) + 122 tRNA(val) | cytosol | - | FGA | - Closed in the default model.
MAR05161 | 1218 ATP + 31 glycyl-tRNA(gly) + 1219 H2O + 30 L-alanyl-tRNA(ala) + 9 L-arginyl-tRNA(arg) + 21 L-asparaginyl-tRNA(asn) + 25 L-aspartyl-tRNA(asp) + 12 L-cysteinyl-tRNA(cys) + 17 L-glutaminyl-tRNA(gln) + 25 L-glutamyl-tRNA(glu) + 13 L-histidyl-tRNA(his) + 18 L-isoleucyl-tRNA(ile) + 31 L-leucyl-tRNA(leu) + 35 L-lysyl-tRNA(lys) + 5 L-methionyl-tRNA(met) + 8 L-phenylalanyl-tRNA(phe) + 21 L-prolyl-tRNA(pro) + 18 L-seryl-tRNA(ser) + 22 L-threonyl-tRNA(thr) + 8 L-tryptophanyl-tRNA(trp) + 21 L-tyrosyl-tRNA(tyr) + 36 L-valyl-tRNA(val) → 1218 ADP + 1618 H+ + haptoglobin + 1218 Pi + 30 tRNA(ala) + 9 tRNA(arg) + 21 tRNA(asn) + 25 tRNA(asp) + 12 tRNA(cys) + 17 tRNA(gln) + 25 tRNA(glu) + 31 tRNA(gly) + 13 tRNA(his) + 18 tRNA(ile) + 31 tRNA(leu) + 35 tRNA(lys) + 5 tRNA(met) + 8 tRNA(phe) + 21 tRNA(pro) + 18 tRNA(ser) + 22 tRNA(thr) + 8 tRNA(trp) + 21 tRNA(tyr) + 36 tRNA(val) | cytosol | - | - | - Closed in the default model.
MAR05162 | 2430 ATP + 62 glycyl-tRNA(gly) + 2431 H2O + 37 L-alanyl-tRNA(ala) + 42 L-arginyl-tRNA(arg) + 40 L-asparaginyl-tRNA(asn) + 36 L-aspartyl-tRNA(asp) + 48 L-cysteinyl-tRNA(cys) + 31 L-glutaminyl-tRNA(gln) + 56 L-glutamyl-tRNA(glu) + 24 L-histidyl-tRNA(his) + 22 L-isoleucyl-tRNA(ile) + 48 L-leucyl-tRNA(leu) + 49 L-lysyl-tRNA(lys) + 11 L-methionyl-tRNA(met) + 21 L-phenylalanyl-tRNA(phe) + 69 L-prolyl-tRNA(pro) + 56 L-seryl-tRNA(ser) + 61 L-threonyl-tRNA(thr) + 19 L-tryptophanyl-tRNA(trp) + 30 L-tyrosyl-tRNA(tyr) + 48 L-valyl-tRNA(val) → 2430 ADP + 3239 H+ + 2430 Pi + plasminogen + 37 tRNA(ala) + 42 tRNA(arg) + 40 tRNA(asn) + 36 tRNA(asp) + 48 tRNA(cys) + 31 tRNA(gln) + 56 tRNA(glu) + 62 tRNA(gly) + 24 tRNA(his) + 22 tRNA(ile) + 48 tRNA(leu) + 49 tRNA(lys) + 11 tRNA(met) + 21 tRNA(phe) + 69 tRNA(pro) + 56 tRNA(ser) + 61 tRNA(thr) + 19 tRNA(trp) + 30 tRNA(tyr) + 48 tRNA(val) | cytosol | - | PLG | - Closed in the default model.
MAR05163 | 1866 ATP + 49 glycyl-tRNA(gly) + 1867 H2O + 42 L-alanyl-tRNA(ala) + 44 L-arginyl-tRNA(arg) + 25 L-asparaginyl-tRNA(asn) + 35 L-aspartyl-tRNA(asp) + 26 L-cysteinyl-tRNA(cys) + 26 L-glutaminyl-tRNA(gln) + 51 L-glutamyl-tRNA(glu) + 13 L-histidyl-tRNA(his) + 22 L-isoleucyl-tRNA(ile) + 51 L-leucyl-tRNA(leu) + 29 L-lysyl-tRNA(lys) + 9 L-methionyl-tRNA(met) + 21 L-phenylalanyl-tRNA(phe) + 33 L-prolyl-tRNA(pro) + 38 L-seryl-tRNA(ser) + 36 L-threonyl-tRNA(thr) + 14 L-tryptophanyl-tRNA(trp) + 21 L-tyrosyl-tRNA(tyr) + 37 L-valyl-tRNA(val) → 1866 ADP + 2475 H+ + 1866 Pi + prothrombin + 42 tRNA(ala) + 44 tRNA(arg) + 25 tRNA(asn) + 35 tRNA(asp) + 26 tRNA(cys) + 26 tRNA(gln) + 51 tRNA(glu) + 49 tRNA(gly) + 13 tRNA(his) + 22 tRNA(ile) + 51 tRNA(leu) + 29 tRNA(lys) + 9 tRNA(met) + 21 tRNA(phe) + 33 tRNA(pro) + 38 tRNA(ser) + 36 tRNA(thr) + 14 tRNA(trp) + 21 tRNA(tyr) + 37 tRNA(val) | cytosol | - | F2 | - Closed in the default model.
MAR05164 | 2094 ATP + 52 glycyl-tRNA(gly) + 2095 H2O + 61 L-alanyl-tRNA(ala) + 27 L-arginyl-tRNA(arg) + 34 L-asparaginyl-tRNA(asn) + 45 L-aspartyl-tRNA(asp) + 40 L-cysteinyl-tRNA(cys) + 17 L-glutaminyl-tRNA(gln) + 42 L-glutamyl-tRNA(glu) + 19 L-histidyl-tRNA(his) + 15 L-isoleucyl-tRNA(ile) + 65 L-leucyl-tRNA(leu) + 58 L-lysyl-tRNA(lys) + 10 L-methionyl-tRNA(met) + 28 L-phenylalanyl-tRNA(phe) + 32 L-prolyl-tRNA(pro) + 41 L-seryl-tRNA(ser) + 30 L-threonyl-tRNA(thr) + 8 L-tryptophanyl-tRNA(trp) + 26 L-tyrosyl-tRNA(tyr) + 48 L-valyl-tRNA(val) → MAM00186c + 2094 ADP + 2790 H+ + 2094 Pi + 61 tRNA(ala) + 27 tRNA(arg) + 34 tRNA(asn) + 45 tRNA(asp) + 40 tRNA(cys) + 17 tRNA(gln) + 42 tRNA(glu) + 52 tRNA(gly) + 19 tRNA(his) + 15 tRNA(ile) + 65 tRNA(leu) + 58 tRNA(lys) + 10 tRNA(met) + 28 tRNA(phe) + 32 tRNA(pro) + 41 tRNA(ser) + 30 tRNA(thr) + 8 tRNA(trp) + 26 tRNA(tyr) + 48 tRNA(val) | cytosol | - | TFRC | -
MAR05165 | 951 ATP + 18 glycyl-tRNA(gly) + 952 H2O + 39 L-alanyl-tRNA(ala) + 34 L-arginyl-tRNA(arg) + L-asparaginyl-tRNA(asn) + 11 L-aspartyl-tRNA(asp) + 2 L-cysteinyl-tRNA(cys) + 32 L-glutaminyl-tRNA(gln) + 40 L-glutamyl-tRNA(glu) + 2 L-histidyl-tRNA(his) + 2 L-isoleucyl-tRNA(ile) + 41 L-leucyl-tRNA(leu) + 13 L-lysyl-tRNA(lys) + 8 L-methionyl-tRNA(met) + 4 L-phenylalanyl-tRNA(phe) + 8 L-prolyl-tRNA(pro) + 14 L-seryl-tRNA(ser) + 12 L-threonyl-tRNA(thr) + 8 L-tryptophanyl-tRNA(trp) + 4 L-tyrosyl-tRNA(tyr) + 24 L-valyl-tRNA(val) → 951 ADP + apoE + 1264 H+ + 951 Pi + 39 tRNA(ala) + 34 tRNA(arg) + tRNA(asn) + 11 tRNA(asp) + 2 tRNA(cys) + 32 tRNA(gln) + 40 tRNA(glu) + 18 tRNA(gly) + 2 tRNA(his) + 2 tRNA(ile) + 41 tRNA(leu) + 13 tRNA(lys) + 8 tRNA(met) + 4 tRNA(phe) + 8 tRNA(pro) + 14 tRNA(ser) + 12 tRNA(thr) + 8 tRNA(trp) + 4 tRNA(tyr) + 24 tRNA(val) | cytosol | - | APOE | -
MAR05166 | 801 ATP + 11 glycyl-tRNA(gly) + 802 H2O + 23 L-alanyl-tRNA(ala) + 17 L-arginyl-tRNA(arg) + 5 L-asparaginyl-tRNA(asn) + 16 L-aspartyl-tRNA(asp) + 19 L-glutaminyl-tRNA(gln) + 30 L-glutamyl-tRNA(glu) + 6 L-histidyl-tRNA(his) + 41 L-leucyl-tRNA(leu) + 22 L-lysyl-tRNA(lys) + 4 L-methionyl-tRNA(met) + 8 L-phenylalanyl-tRNA(phe) + 10 L-prolyl-tRNA(pro) + 16 L-seryl-tRNA(ser) + 12 L-threonyl-tRNA(thr) + 5 L-tryptophanyl-tRNA(trp) + 7 L-tyrosyl-tRNA(tyr) + 15 L-valyl-tRNA(val) → 801 ADP + apoA1 + 1061 H+ + 801 Pi + 23 tRNA(ala) + 17 tRNA(arg) + 5 tRNA(asn) + 16 tRNA(asp) + 19 tRNA(gln) + 30 tRNA(glu) + 11 tRNA(gly) + 6 tRNA(his) + 41 tRNA(leu) + 22 tRNA(lys) + 4 tRNA(met) + 8 tRNA(phe) + 10 tRNA(pro) + 16 tRNA(ser) + 12 tRNA(thr) + 5 tRNA(trp) + 7 tRNA(tyr) + 15 tRNA(val) | cytosol | 3.4.24.19 | BMP1 | - Closed in the default model.
MAR05167 | 315 ATP + 5 glycyl-tRNA(gly) + 316 H2O + 8 L-alanyl-tRNA(ala) + 3 L-asparaginyl-tRNA(asn) + 7 L-aspartyl-tRNA(asp) + 5 L-cysteinyl-tRNA(cys) + 5 L-glutaminyl-tRNA(gln) + 10 L-glutamyl-tRNA(glu) + L-histidyl-tRNA(his) + 4 L-isoleucyl-tRNA(ile) + 6 L-leucyl-tRNA(leu) + 12 L-lysyl-tRNA(lys) + 3 L-methionyl-tRNA(met) + 9 L-phenylalanyl-tRNA(phe) + 3 L-prolyl-tRNA(pro) + 7 L-seryl-tRNA(ser) + 4 L-threonyl-tRNA(thr) + L-tryptophanyl-tRNA(trp) + L-tyrosyl-tRNA(tyr) + 11 L-valyl-tRNA(val) → 315 ADP + 415 H+ + 315 Pi + thioredoxin + 8 tRNA(ala) + 3 tRNA(asn) + 7 tRNA(asp) + 5 tRNA(cys) + 5 tRNA(gln) + 10 tRNA(glu) + 5 tRNA(gly) + tRNA(his) + 4 tRNA(ile) + 6 tRNA(leu) + 12 tRNA(lys) + 3 tRNA(met) + 9 tRNA(phe) + 3 tRNA(pro) + 7 tRNA(ser) + 4 tRNA(thr) + tRNA(trp) + tRNA(tyr) + 11 tRNA(val) | cytosol | - | - | 14702039, 15164053, 16097034, 1874447, 1998498, 2176490, 2785919, 3170595 Closed in the default model.
MAR05168 | 498 ATP + 10 glycyl-tRNA(gly) + 499 H2O + 11 L-alanyl-tRNA(ala) + 9 L-arginyl-tRNA(arg) + 4 L-asparaginyl-tRNA(asn) + 12 L-aspartyl-tRNA(asp) + 3 L-cysteinyl-tRNA(cys) + 10 L-glutaminyl-tRNA(gln) + 6 L-glutamyl-tRNA(glu) + 3 L-histidyl-tRNA(his) + 9 L-isoleucyl-tRNA(ile) + 15 L-leucyl-tRNA(leu) + 11 L-lysyl-tRNA(lys) + 4 L-methionyl-tRNA(met) + 6 L-phenylalanyl-tRNA(phe) + 12 L-prolyl-tRNA(pro) + 8 L-seryl-tRNA(ser) + 12 L-threonyl-tRNA(thr) + 2 L-tryptophanyl-tRNA(trp) + 2 L-tyrosyl-tRNA(tyr) + 17 L-valyl-tRNA(val) → 498 ADP + 666 H+ + mitothioredoxin + 498 Pi + 11 tRNA(ala) + 9 tRNA(arg) + 4 tRNA(asn) + 12 tRNA(asp) + 3 tRNA(cys) + 10 tRNA(gln) + 6 tRNA(glu) + 10 tRNA(gly) + 3 tRNA(his) + 9 tRNA(ile) + 15 tRNA(leu) + 11 tRNA(lys) + 4 tRNA(met) + 6 tRNA(phe) + 12 tRNA(pro) + 8 tRNA(ser) + 12 tRNA(thr) + 2 tRNA(trp) + 2 tRNA(tyr) + 17 tRNA(val) | cytosol | - | - | 10591208, 12032145, 12080052, 15461802, 15489334, 16195549 Closed in the default model.
MAR05169 | 855 ATP + 21 glycyl-tRNA(gly) + 856 H2O + 21 L-alanyl-tRNA(ala) + 20 L-arginyl-tRNA(arg) + 11 L-asparaginyl-tRNA(asn) + 10 L-aspartyl-tRNA(asp) + 5 L-cysteinyl-tRNA(cys) + 17 L-glutaminyl-tRNA(gln) + 22 L-glutamyl-tRNA(glu) + 6 L-histidyl-tRNA(his) + 10 L-isoleucyl-tRNA(ile) + 31 L-leucyl-tRNA(leu) + 19 L-lysyl-tRNA(lys) + 12 L-methionyl-tRNA(met) + 6 L-phenylalanyl-tRNA(phe) + 12 L-prolyl-tRNA(pro) + 20 L-seryl-tRNA(ser) + 12 L-threonyl-tRNA(thr) + 5 L-tryptophanyl-tRNA(trp) + 4 L-tyrosyl-tRNA(tyr) + 21 L-valyl-tRNA(val) → 855 ADP + 1147 H+ + 855 Pi + STAR + 21 tRNA(ala) + 20 tRNA(arg) + 11 tRNA(asn) + 10 tRNA(asp) + 5 tRNA(cys) + 17 tRNA(gln) + 22 tRNA(glu) + 21 tRNA(gly) + 6 tRNA(his) + 10 tRNA(ile) + 31 tRNA(leu) + 19 tRNA(lys) + 12 tRNA(met) + 6 tRNA(phe) + 12 tRNA(pro) + 20 tRNA(ser) + 12 tRNA(thr) + 5 tRNA(trp) + 4 tRNA(tyr) + 21 tRNA(val) | cytosol | - | - | - Closed in the default model.
MAR05170 | 579 ATP + 13 glycyl-tRNA(gly) + 580 H2O + 10 L-alanyl-tRNA(ala) + 4 L-arginyl-tRNA(arg) + 3 L-asparaginyl-tRNA(asn) + 9 L-aspartyl-tRNA(asp) + 8 L-cysteinyl-tRNA(cys) + 4 L-glutaminyl-tRNA(gln) + 11 L-glutamyl-tRNA(glu) + 3 L-histidyl-tRNA(his) + 12 L-isoleucyl-tRNA(ile) + 28 L-leucyl-tRNA(leu) + 11 L-lysyl-tRNA(lys) + 4 L-methionyl-tRNA(met) + 5 L-phenylalanyl-tRNA(phe) + 19 L-prolyl-tRNA(pro) + 20 L-seryl-tRNA(ser) + 10 L-threonyl-tRNA(thr) + 3 L-tryptophanyl-tRNA(trp) + 4 L-tyrosyl-tRNA(tyr) + 12 L-valyl-tRNA(val) → 579 ADP + GM2A + 767 H+ + 579 Pi + 10 tRNA(ala) + 4 tRNA(arg) + 3 tRNA(asn) + 9 tRNA(asp) + 8 tRNA(cys) + 4 tRNA(gln) + 11 tRNA(glu) + 13 tRNA(gly) + 3 tRNA(his) + 12 tRNA(ile) + 28 tRNA(leu) + 11 tRNA(lys) + 4 tRNA(met) + 5 tRNA(phe) + 19 tRNA(pro) + 20 tRNA(ser) + 10 tRNA(thr) + 3 tRNA(trp) + 4 tRNA(tyr) + 12 tRNA(val) | cytosol | - | - | - Closed in the default model.
MAR05171 | 975 ATP + 28 glycyl-tRNA(gly) + 976 H2O + 38 L-alanyl-tRNA(ala) + 23 L-arginyl-tRNA(arg) + 5 L-asparaginyl-tRNA(asn) + 14 L-aspartyl-tRNA(asp) + 6 L-cysteinyl-tRNA(cys) + 7 L-glutaminyl-tRNA(gln) + 15 L-glutamyl-tRNA(glu) + 10 L-histidyl-tRNA(his) + 6 L-isoleucyl-tRNA(ile) + 37 L-leucyl-tRNA(leu) + 14 L-lysyl-tRNA(lys) + 14 L-methionyl-tRNA(met) + 10 L-phenylalanyl-tRNA(phe) + 26 L-prolyl-tRNA(pro) + 25 L-seryl-tRNA(ser) + 10 L-threonyl-tRNA(thr) + 3 L-tryptophanyl-tRNA(trp) + 14 L-tyrosyl-tRNA(tyr) + 20 L-valyl-tRNA(val) → 975 ADP + apocytochrome-C + 1308 H+ + 975 Pi + 38 tRNA(ala) + 23 tRNA(arg) + 5 tRNA(asn) + 14 tRNA(asp) + 6 tRNA(cys) + 7 tRNA(gln) + 15 tRNA(glu) + 28 tRNA(gly) + 10 tRNA(his) + 6 tRNA(ile) + 37 tRNA(leu) + 14 tRNA(lys) + 14 tRNA(met) + 10 tRNA(phe) + 26 tRNA(pro) + 25 tRNA(ser) + 10 tRNA(thr) + 3 tRNA(trp) + 14 tRNA(tyr) + 20 tRNA(val) | cytosol | - | - | - Closed in the default model.
MAR05172 | 1050 ATP + 18 glycyl-tRNA(gly) + 1051 H2O + 22 L-alanyl-tRNA(ala) + 12 L-arginyl-tRNA(arg) + 12 L-asparaginyl-tRNA(asn) + 26 L-aspartyl-tRNA(asp) + 6 L-cysteinyl-tRNA(cys) + 14 L-glutaminyl-tRNA(gln) + 15 L-glutamyl-tRNA(glu) + 9 L-histidyl-tRNA(his) + 12 L-isoleucyl-tRNA(ile) + 39 L-leucyl-tRNA(leu) + 18 L-lysyl-tRNA(lys) + 8 L-methionyl-tRNA(met) + 20 L-phenylalanyl-tRNA(phe) + 15 L-prolyl-tRNA(pro) + 31 L-seryl-tRNA(ser) + 25 L-threonyl-tRNA(thr) + 7 L-tryptophanyl-tRNA(trp) + 13 L-tyrosyl-tRNA(tyr) + 28 L-valyl-tRNA(val) → 1050 ADP + glycogenin + 1389 H+ + 1050 Pi + 22 tRNA(ala) + 12 tRNA(arg) + 12 tRNA(asn) + 26 tRNA(asp) + 6 tRNA(cys) + 14 tRNA(gln) + 15 tRNA(glu) + 18 tRNA(gly) + 9 tRNA(his) + 12 tRNA(ile) + 39 tRNA(leu) + 18 tRNA(lys) + 8 tRNA(met) + 20 tRNA(phe) + 15 tRNA(pro) + 31 tRNA(ser) + 25 tRNA(thr) + 7 tRNA(trp) + 13 tRNA(tyr) + 28 tRNA(val) | cytosol | - | - | 10395894, 10721716, 15489334, 8602861, 8661012 Closed in the default model.
MAR05174 | 1425 ATP + 32 glycyl-tRNA(gly) + 1426 H2O + 34 L-alanyl-tRNA(ala) + 22 L-arginyl-tRNA(arg) + 20 L-asparaginyl-tRNA(asn) + 22 L-aspartyl-tRNA(asp) + 10 L-cysteinyl-tRNA(cys) + 13 L-glutaminyl-tRNA(gln) + 31 L-glutamyl-tRNA(glu) + 16 L-histidyl-tRNA(his) + 25 L-isoleucyl-tRNA(ile) + 38 L-leucyl-tRNA(leu) + 35 L-lysyl-tRNA(lys) + 7 L-methionyl-tRNA(met) + 21 L-phenylalanyl-tRNA(phe) + 20 L-prolyl-tRNA(pro) + 43 L-seryl-tRNA(ser) + 25 L-threonyl-tRNA(thr) + 9 L-tryptophanyl-tRNA(trp) + 17 L-tyrosyl-tRNA(tyr) + 35 L-valyl-tRNA(val) → 1425 ADP + 1904 H+ + LPL + 1425 Pi + 34 tRNA(ala) + 22 tRNA(arg) + 20 tRNA(asn) + 22 tRNA(asp) + 10 tRNA(cys) + 13 tRNA(gln) + 31 tRNA(glu) + 32 tRNA(gly) + 16 tRNA(his) + 25 tRNA(ile) + 38 tRNA(leu) + 35 tRNA(lys) + 7 tRNA(met) + 21 tRNA(phe) + 20 tRNA(pro) + 43 tRNA(ser) + 25 tRNA(thr) + 9 tRNA(trp) + 17 tRNA(tyr) + 35 tRNA(val) | cytosol | - | - | - Closed in the default model.
PROTEIN_BS | 0.6 alanine + 0.377 arginine + 0.2881 asparagine + 0.359 aspartate + 0.145 cysteine + 0.386 glutamate + 0.322 glutamine + 0.538 glycine + 0.143 histidine + 0.324 isoleucine + 0.564 leucine + 0.57 lysine + 0.138 methionine + 0.219 phenylalanine + 0.313 proline + 0.43 serine + 0.386 threonine + 0.044 tryptophan + 0.182 tyrosine + 0.416 valine → [protein] | cytosol | - | - | - Closed in the default model.